Path2Models BMID000000140454: Pyruvate metabolism
Organism: Bradyrhizobium japonicum (strain USDA 110)
48 reactions and 128 genes.
The model assigns no subsystems; reactions are grouped by the KEGG pathway of their KEGG reaction, so a group may be only a fragment of its pathway. Arrows are two-way because the pipeline did not curate directions.

- CoA + acetoacetyl-CoA(4-) <-> 2 acetyl-CoA(4-) in the intracellular. Acetyl-CoA:acetyl-CoA C-acetyltransferase (EC 2.3.1.16, 2.3.1.9), encoded by bll0226 or bll2936 or bll3949 or bll5335 or bll6176 or bll7400 or bll7819 or blr1159 or blr2427 or blr3724 or blr3924 or blr7806. KEGG R00238.
- dihydrolipoylprotein + acetyl-CoA(4-) <-> CoA + [Dihydrolipoyllysine-residue acetyltransferase] S-acetyldihydrolipoyllysine in the intracellular. acetyl-CoA:enzyme N6-(dihydrolipoyl)lysine S-acetyltransferase (EC 2.3.1.12), encoded by bll4779 or blr3721 or bll0449 or bll4778 or bll4782 or bll4783 or blr2815 or blr3720 or blr3722 or blr6334. KEGG R02569.
- H(+) + [Dihydrolipoyllysine-residue acetyltransferase] S-acetyldihydrolipoyllysine + Thiamine diphosphate <-> 2-Hydroxyethyl-ThPP + Enzyme N6-(lipoyl)lysine in the intracellular. R03270 (EC 1.2.4.1), encoded by bll4782 or bll4783 or blr2815 or blr3720 or bll0449 or bll4778 or bll4779 or blr3721 or blr3722 or blr6334. KEGG R03270.
- H(+) + H(+) + pyruvate + Thiamine diphosphate <-> CO(2) + 2-Hydroxyethyl-ThPP in the intracellular. pyruvate:thiamin diphosphate acetaldehydetransferase (decarboxylating) (EC 1.2.4.1, 2.2.1.6, 4.1.1.1), encoded by bll4782 or bll4783 or blr2815 or blr3720 or bll2965 or bll6501 or bll6503 or bll6813 or bll7231 or blr4023 or bll0449 or bll4778 or bll4779 or blr3721 or blr3722 or blr6334 or MetaCyc_GJEJ_3744_MONOMER or MetaCyc_GJEJ_4816_MONOMER or MetaCyc_GJEJ_7339_MONOMER or MetaCyc_GJEJ_4815_MONOMER. KEGG R00014.
- CO(2) + ADP + phosphoenolpyruvate <-> ATP + oxaloacetate in the intracellular. ATP:oxaloacetate carboxy-lyase (transphosphorylating;phosphoenolpyruvate-forming) (EC 4.1.1.49), encoded by bll8141 or blr2955 or MetaCyc_GJEJ_8199_MONOMER. KEGG R00341.
- H(+) + NADH(2-) + oxaloacetate <-> NAD(+) + (S)-malate in the intracellular. (S)-malate:NAD+ oxidoreductase (EC 1.1.1.299, 1.1.1.37, 1.1.1.38), encoded by bll0456 or MetaCyc_GJEJ_459_MONOMER. KEGG R00342.
- H2O + fumarate(2-) <-> (S)-malate in the intracellular. (S)-malate hydro-lyase (fumarate-forming) (EC 4.2.1.2), encoded by bll0286 or bll5796 or blr6519 or MetaCyc_GJEJ_287_MONOMER or MetaCyc_GJEJ_5843_MONOMER or MetaCyc_GJEJ_6569_MONOMER. KEGG R01082.
- CO(2) + pyruvate + NADPH <-> NADP(+) + (S)-malate in the intracellular. (S)-Malate:NADP+ oxidoreductase(oxaloacetate-decarboxylating) (EC 1.1.1.38, 1.1.1.39, 1.1.1.40, 4.1.1.3), encoded by blr3726 or blr4145 or MetaCyc_GJEJ_6517_MONOMER or MetaCyc_GJEJ_4171_MONOMER. KEGG R00216.
- H(+) + FAD + (S)-malate <-> H(+) + FADH2 + oxaloacetate in the intracellular. (S)-Malate:(acceptor) oxidoreductase (EC 1.1.5.4, 1.1.99.16), encoded by bll0284. KEGG R01257.
- H(+) + oxaloacetate + phosphate <-> CO(2) + H2O + phosphoenolpyruvate in the intracellular. phosphate:oxaloacetate carboxy-lyase (adding phosphate;phosphoenolpyruvate-forming) (EC 4.1.1.31), encoded by blr2955 or bll8141. KEGG R00345.
- H2O + pyruvate + Ubiquinone <-> CO(2) + acetate + Ubiquinol in the intracellular. pyruvate:ubiquinone oxidoreductase (EC 1.2.5.1), encoded by bll7286. KEGG R03145.
- H2O + acetaldehyde + NAD(+) <-> 2 H(+) + NADH(2-) + acetate in the intracellular. Acetaldehyde:NAD+ oxidoreductase (EC 1.17.1.4, 1.2.1.18, 1.2.1.19, 1.2.1.21, 1.2.1.22, 1.2.1.24, 1.2.1.28, 1.2.1.3, 1.2.1.31, 1.2.1.32, 1.2.1.36, 1.2.1.39, 1.2.1.41, 1.2.1.46, 1.2.1.47, 1.2.1.48, 1.2.1.5, 1.2.1.69, 1.2.1.8, 1.5.1.12), encoded by bll4784 or bll6322 or bll7607 or blr2816 or blr3776 or blr5873 or MetaCyc_GJEJ_848_MONOMER or MetaCyc_GJEJ_849_MONOMER or MetaCyc_GJEJ_1548_MONOMER or MetaCyc_GJEJ_2241_MONOMER or MetaCyc_GJEJ_2760_MONOMER or MetaCyc_GJEJ_2840_MONOMER or MetaCyc_GJEJ_3844_MONOMER or MetaCyc_GJEJ_3900_MONOMER or MetaCyc_GJEJ_4817_MONOMER or MetaCyc_GJEJ_6266_MONOMER or MetaCyc_GJEJ_6369_MONOMER or MetaCyc_GJEJ_7662_MONOMER. KEGG R00710.
- acetyl phosphate(2-) + ADP <-> acetate + ATP in the intracellular. ATP:acetate phosphotransferase (EC 2.7.2.1, 2.7.2.15), encoded by bll2517 or blr3458 or MetaCyc_GJEJ_2539_MONOMER or MetaCyc_GJEJ_3482_MONOMER. KEGG R00315.
- acetate + propionyl-CoA(4-) <-> acetyl-CoA(4-) + propionate in the intracellular. Acetyl-CoA:propanoate CoA-transferase (EC 2.8.3.1), encoded by bll0888. KEGG R00928.
- H2O + acetyl-CoA(4-) + 3-methyl-2-oxobutanoate <-> H(+) + CoA + (2S)-2-isopropylmalate(2-) in the intracellular. acetyl-CoA:3-methyl-2-oxobutanoate C-acetyltransferase (thioester-hydrolysing, carboxymethyl-forming) (EC 2.3.3.13, 4.1.3.12), encoded by bll6435 or blr3792 or MetaCyc_GJEJ_3816_MONOMER or MetaCyc_GJEJ_6483_MONOMER. KEGG R01213.
- CoA + acetyl phosphate(2-) <-> acetyl-CoA(4-) + phosphate in the intracellular. acetyl-CoA:phosphate acetyltransferase (EC 2.3.1.8), encoded by blr3457 or MetaCyc_GJEJ_3481_MONOMER. KEGG R00230.
- H2O + acetyl-CoA(4-) + glyoxylate <-> H(+) + CoA + (S)-malate in the intracellular. acetyl-CoA:glyoxylate C-acetyltransferase (thioester-hydrolysing, carboxymethyl-forming) (EC 2.3.3.9, 4.1.3.2), encoded by bll1474 or MetaCyc_GJEJ_1492_MONOMER. KEGG R00472.
- NAD(+) + (S)-malate <-> NADH(2-) + CO(2) + pyruvate in the intracellular. (S)-malate:NAD+ oxidoreductase (decarboxylating) (EC 1.1.1.38, 1.1.1.39, 1.1.1.40, 4.1.1.3), encoded by blr3726 or blr4145 or MetaCyc_GJEJ_3750_MONOMER or MetaCyc_GJEJ_6517_MONOMER. KEGG R00214.
- H(+) + CO(2) + reduced ferredoxin + acetyl-CoA(4-) <-> CoA + oxidized ferredoxin + pyruvate in the intracellular. pyruvate:ferredoxin 2-oxidoreductase (CoA-acetylating) (EC 1.2.7.-, 1.2.7.1), encoded by bll0449 or bll4778 or bll4779 or bll4782 or bll4783 or blr2815 or blr3720 or blr3721 or blr3722 or blr6334. KEGG R01196.
- pyruvate + ATP <-> H(+) + ADP + phosphoenolpyruvate in the intracellular. ATP:pyruvate 2-O-phosphotransferase (EC 2.7.1.40), encoded by blr7138 or blr4119 or blr4655 or MetaCyc_GJEJ_7191_MONOMER. KEGG R00200.
- pyruvate + ATP + phosphate <-> H(+) + diphosphate(3-) + AMP + phosphoenolpyruvate in the intracellular. ATP:pyruvate,phosphate phosphotransferase (EC 2.7.9.1), encoded by bll2515 or blr2538 or MetaCyc_GJEJ_2537_MONOMER or MetaCyc_GJEJ_2560_MONOMER. KEGG R00206.
- H2O + pyruvate + ATP <-> 2 H(+) + AMP + phosphoenolpyruvate + phosphate in the intracellular. ATP:pyruvate,water phosphotransferase (EC 2.7.9.2), encoded by blr4655 or blr7138 or MetaCyc_GJEJ_4688_MONOMER. KEGG R00199.
- pyruvate + ribonucleoside triphosphate <-> ribonucleoside diphosphate + phosphoenolpyruvate in the intracellular. NTP:pyruvate O2-phosphotransferase (EC 2.7.1.40), encoded by blr7138 or blr4655. KEGG R02320.
- H(+) + oxaloacetate + GTP <-> CO(2) + GDP(2-) + phosphoenolpyruvate in the intracellular. GTP:oxaloacetate carboxy-lyase (adding GTP;phosphoenolpyruvate-forming) (EC 4.1.1.32), encoded by bll8141 or blr2955. KEGG R00431.
- H(+) + CO(2) + phosphoenolpyruvate + IDP <-> ITP(3-) + oxaloacetate in the intracellular. ITP:oxaloacetate carboxy-lyase (adding ITP; phosphoenolpyruvate-forming) (EC 4.1.1.32, 4.1.1.49), encoded by bll8141 or blr2955. KEGG R00726.
- pyruvate + (S)-malate <-> (S)-lactate + oxaloacetate in the intracellular. (S)-Lactate:oxaloacetate oxidoreductase (EC 1.1.99.7), encoded by blr7409. KEGG R01447.
- 2 H(+) + pyruvate + 2 ferrocytochrome c <-> (S)-lactate + 2 ferricytochrome c in the intracellular. (S)-Lactate:ferricytochrome-c 2-oxidoreductase (EC 1.1.2.3), encoded by blr7409. KEGG R00196.
- 2 H(+) + pyruvate + 2 ferrocytochrome c <-> 2 ferricytochrome c + (R)-lactate in the intracellular. (R)-Lactate:ferricytochrome-c 2-oxidoreductase (EC 1.1.2.4), encoded by bll2678 or bll6558. KEGG R00197.
- H(+) + (R)-lactate + glutathione <-> (R)-S-lactoylglutathionate(1-) + H2O in the intracellular. (R)-S-Lactoylglutathione hydrolase (EC 3.1.2.6), encoded by blr0222 or MetaCyc_GJEJ_223_MONOMER. KEGG R01736.
- methylglyoxal + glutathione <-> (R)-S-lactoylglutathionate(1-) in the intracellular. (R)-S-Lactoylglutathione methylglyoxal-lyase (isomerizing) (EC 4.4.1.5), encoded by bll4399 or blr7489 or MetaCyc_GJEJ_4426_MONOMER or MetaCyc_GJEJ_7544_MONOMER. KEGG R02530.
- H(+) + NADH(2-) + pyruvate <-> (R)-lactate + NAD(+) in the intracellular. (R)-Lactate:NAD+ oxidoreductase (EC 1.1.1.28), no gene assigned. KEGG R00704.
- H2O + NAD(+) + (R)-lactaldehyde <-> 2 H(+) + NADH(2-) + (R)-lactate in the intracellular. (R)-Lactaldehyde:NAD+ 2-oxidoreductase (EC 1.2.1.21, 1.2.1.23), no gene assigned. KEGG R01735.
- H(+) + NADH(2-) + Enzyme N6-(lipoyl)lysine <-> dihydrolipoylprotein + NAD(+) in the intracellular. enzyme N6-(dihydrolipoyl)lysine:NAD+ oxidoreductase (EC 1.8.1.4), encoded by bll0449 or bll4778 or blr3722 or blr6334 or bll0451 or bll0452 or blr6743 or blr6744 or blr6331 or blr6332 or blr6333 or bll4779 or bll4782 or bll4783 or blr2815 or blr3720 or blr3721. KEGG R07618.
- H(+) + NADH(2-) + methylglyoxal <-> NAD(+) + (R)-lactaldehyde in the intracellular. (R)-Lactaldehyde:NAD+ oxidoreductase (EC 1.1.1.21, 1.1.1.78, 1.1.1.79), encoded by bll6710. KEGG R02527.
- H(+) + NADH(2-) + pyruvate <-> (S)-lactate + NAD(+) in the intracellular. (S)-Lactate:NAD+ oxidoreductase (EC 1.1.1.27), encoded by blr7409 or MetaCyc_GJEJ_4856_MONOMER or MetaCyc_GJEJ_6448_MONOMER or MetaCyc_GJEJ_7464_MONOMER. KEGG R00703.
- H2O + (S)-lactaldehyde + NAD(+) <-> 2 H(+) + NADH(2-) + (S)-lactate in the intracellular. (S)-lactaldehyde:NAD+ oxidoreductase (EC 1.2.1.-, 1.2.1.21, 1.2.1.22), no gene assigned. KEGG R01446.
- H(+) + NADH(2-) + acetyl-CoA(4-) <-> CoA + acetaldehyde + NAD(+) in the intracellular. acetaldehyde:NAD+ oxidoreductase (CoA-acetylating) (EC 1.2.1.10), encoded by MetaCyc_GJEJ_848_MONOMER or MetaCyc_GJEJ_849_MONOMER or MetaCyc_GJEJ_1548_MONOMER or MetaCyc_GJEJ_2241_MONOMER or MetaCyc_GJEJ_2760_MONOMER or MetaCyc_GJEJ_2840_MONOMER or MetaCyc_GJEJ_3844_MONOMER or MetaCyc_GJEJ_3900_MONOMER or MetaCyc_GJEJ_4817_MONOMER or MetaCyc_GJEJ_6266_MONOMER or MetaCyc_GJEJ_6369_MONOMER or MetaCyc_GJEJ_7662_MONOMER. KEGG R00228.
- H2O + NADP(+) + acetaldehyde <-> 2 H(+) + acetate + NADPH in the intracellular. Acetaldehyde:NADP+ oxidoreductase (EC 1.2.1.3, 1.2.1.4, 1.2.1.5), encoded by bll4784 or bll6322 or bll7607 or blr2816 or blr3776 or blr5873. KEGG R00711.
- H(+) + acetate + ATP <-> diphosphate(3-) + acetyl AMP in the intracellular. ATP:acetate adenylyltransferase (EC 6.2.1.1), encoded by bll0975 or bll7367 or blr0107 or blr0573 or blr3958. KEGG R00316.
- H(+) + AMP + acetyl-CoA(4-) <-> CoA + acetyl AMP in the intracellular. acetyl adenylate:CoA acetyltransferase (EC 6.2.1.1), encoded by bll0975 or bll7367 or blr0107 or blr0573 or blr3958. KEGG R00236.
- acetyl phosphate(2-) + phosphate <-> diphosphate(3-) + acetate in the intracellular. diphosphate:acetate phosphotransferase (EC 2.7.2.12), encoded by bll2517 or blr3458. KEGG R00320.
- H2O + acetyl phosphate(2-) <-> H(+) + acetate + phosphate in the intracellular. Acetyl phosphate phosphohydrolase (EC 3.6.1.7), encoded by bsl5265. KEGG R00317.
- CoA + acetate + ATP <-> acetyl-CoA(4-) + ADP + phosphate in the intracellular. Acetate:CoA ligase (ADP-forming) (EC 6.2.1.13), encoded by bll0975 or bll7367 or blr0107 or blr0573 or blr3958 or MetaCyc_GJEJ_578_MONOMER. KEGG R00229.
- H(+) + malonyl-CoA(5-) + ADP + phosphate <-> acetyl-CoA(4-) + ATP + bicarbonate in the intracellular. Acetyl-CoA:carbon-dioxide ligase (ADP-forming) (EC 6.4.1.2), encoded by bll3638 or bll3639 or bll4290 or bll4291 or blr0191 or blr0747. KEGG R00742.
- pyruvate + ATP + bicarbonate <-> H(+) + oxaloacetate + ADP + phosphate in the intracellular. Pyruvate:carbon-dioxide ligase (ADP-forming) (EC 6.4.1.1), encoded by MetaCyc_GJEJ_7345_MONOMER. KEGG R00344.
- H(+) + oxaloacetate + NADPH <-> NADP(+) + (S)-malate in the intracellular. (S)-malate:NADP+ oxidoreductase (EC 1.1.1.299, 1.1.1.82), encoded by bll0456 or MetaCyc_GJEJ_6517_MONOMER. KEGG R00343.
- CoA + pyruvate <-> acetyl-CoA(4-) + formate in the intracellular. Acetyl-CoA:formate C-acetyltransferase (EC 1.97.1.4, 2.3.1.54), encoded by bll0449 or bll4778 or bll4779 or bll4782 or bll4783 or blr2815 or blr3720 or blr3721 or blr3722 or blr6334. KEGG R00212.
- succinate(2-) + Ubiquinone <-> Ubiquinol + fumarate(2-) in the intracellular. Succinate:ubiquinone oxidoreductase (EC 1.3.5.1), encoded by blr0512 or blr0513 or blr0514 or blr0515. KEGG R02164.

Genes: bll4784, bll6322, bll7607, blr2816, blr3776, blr5873, MetaCyc_GJEJ_848_MONOMER, MetaCyc_GJEJ_849_MONOMER, MetaCyc_GJEJ_1548_MONOMER, MetaCyc_GJEJ_2241_MONOMER, MetaCyc_GJEJ_2760_MONOMER, MetaCyc_GJEJ_2840_MONOMER, MetaCyc_GJEJ_3844_MONOMER, MetaCyc_GJEJ_3900_MONOMER, MetaCyc_GJEJ_4817_MONOMER, MetaCyc_GJEJ_6266_MONOMER, MetaCyc_GJEJ_6369_MONOMER, MetaCyc_GJEJ_7662_MONOMER, bll4782, bll4783, blr2815, blr3720, bll2965, bll6501, bll6503, bll6813, bll7231, blr4023, bll0449, bll4778, bll4779, blr3721, blr3722, blr6334, MetaCyc_GJEJ_3744_MONOMER, MetaCyc_GJEJ_4816_MONOMER, MetaCyc_GJEJ_7339_MONOMER, MetaCyc_GJEJ_4815_MONOMER, blr7138, blr4119, blr4655, MetaCyc_GJEJ_7191_MONOMER, bll0451, bll0452, blr6743, blr6744, blr6331, blr6332, blr6333, bll8141, blr2955, MetaCyc_GJEJ_8199_MONOMER, bll0286, bll5796, blr6519, MetaCyc_GJEJ_287_MONOMER, MetaCyc_GJEJ_5843_MONOMER, MetaCyc_GJEJ_6569_MONOMER, bll0456, MetaCyc_GJEJ_459_MONOMER, bll0226, bll2936, bll3949, bll5335, bll6176, bll7400, bll7819, blr1159, blr2427, blr3724, blr3924, blr7806, bll6435, blr3792, MetaCyc_GJEJ_3816_MONOMER, MetaCyc_GJEJ_6483_MONOMER, blr3457, MetaCyc_GJEJ_3481_MONOMER, bll2517, blr3458, MetaCyc_GJEJ_2539_MONOMER, MetaCyc_GJEJ_3482_MONOMER, bll2515, blr2538, MetaCyc_GJEJ_2537_MONOMER, MetaCyc_GJEJ_2560_MONOMER, MetaCyc_GJEJ_4688_MONOMER, bll4399, blr7489, MetaCyc_GJEJ_4426_MONOMER, MetaCyc_GJEJ_7544_MONOMER, bll2678, bll6558, blr0222, MetaCyc_GJEJ_223_MONOMER, blr3726, blr4145, MetaCyc_GJEJ_6517_MONOMER, MetaCyc_GJEJ_4171_MONOMER, bll0284, bll1474, MetaCyc_GJEJ_1492_MONOMER, blr7409, bll7286, bll0975, bll7367, blr0107, blr0573, blr3958, bll0888, bll3638, bll3639, bll4290, bll4291, blr0191, blr0747, bll6710, bsl5265, MetaCyc_GJEJ_3750_MONOMER, MetaCyc_GJEJ_4856_MONOMER, MetaCyc_GJEJ_6448_MONOMER, MetaCyc_GJEJ_7464_MONOMER, MetaCyc_GJEJ_578_MONOMER, blr0512, blr0513, blr0514, blr0515, MetaCyc_GJEJ_7345_MONOMER